Cardiolipin Biosynthesis CL(10:0/14:1(9Z)/18:0/28:0) (SMP0003830, PW004628)

Organism: Saccharomyces cerevisiae
Category: Metabolite Pathway / Metabolic

Description:
The biosynthesis of cardiolipin (CL) begins in the endoplasmic reticulum. Glycerone phosphate interacts with an NADPH resulting in the release of NADP and glycerol 3-phosphate. Glycerol 3-phosphate reacts with glycerol-3-phosphate O-acyltransferase resulting in the release of 1-acyl-sn-glycerol 3-phosphate (lysophosphatidic acid or LysoPA). The resulting compound reacts with an acyl-CoA via lysophosphatidate acyltransferase, resulting in the release of a phosphatidic acid (PA or 1,2-diacyl-sn-glycerol 3-phosphate). Phosphatidic acid is transported to the mitochondrial outer membrane. Once in, it gets transported into the mitochondrial inner membrane. The phosphatidic acid reacts with cytidine triphosphate through a phosphatidate cytidyltransferase resulting in the release of a CDP-diacylglycerol (CDP-DG). The resulting compound reacts with a glycerol 3-phosphate through a CDP-diacylglycerol-glycerol-3-phosphate 3-phosphatidyltransferase resulting in the release of cytidine monophosphate and phosphatidylglycerophosphate (PGP). PGP reacts with phosphatidylglycerophosphatase GEP4 resulting in the release of phosphatidylglycerol (PG). PG reacts with a CDP-DG through a cardiolipin synthase resulting in the release of CL and cytidine monophosphate. Cardiolipin remodelling begins with the removal of an acyl chain to form 1-monolysocardiolipin (1-MLCL) via the lipase Cld1p. This is followed by the enzyme Taz1p transferring an acyl chain from a phospholipid (e.g. phosphatidylcholine) to reform cardiolipin.

Reactions:
1. Hydrogen Ion + Glycerone phosphate + NADPH => NADP + Glycerol 3-phosphate
2. (2E)-Hexadecenoyl-CoA + Glycerol 3-phosphate => Coenzyme A + 1-palmitoylglycerol 3-phosphate; catalyst: Glycerol-3-phosphate O-acyltransferase (GPT2, SCT1)
3. Palmityl-CoA + 1-palmitoylglycerol 3-phosphate => Coenzyme A + PA(10:0/14:1(9Z)); catalyst: oleoyl-CoA: lysophosphatidate acyltransferase (LOA1, ALE1, TGL4, SLC1, TGL5)
4. Transport: PA(10:0/14:1(9Z)) [Endoplasmic Reticulum] => PA(10:0/14:1(9Z)) [Mitochondrial Outer Membrane]; transporter: ERMES COMPLEX (MMM1, MDM12, MDM10, MDM34)
5. Transport: PA(10:0/14:1(9Z)) [Mitochondrial Outer Membrane] => PA(10:0/14:1(9Z)) [Inner Membrane]; transporter: Ups1/Mdm35p heterodimer (UPS1, MDM35)
6. Cytidine triphosphate + PA(10:0/14:1(9Z)) + Hydrogen Ion => CDP-DG(10:0/14:1(9Z)) + Pyrophosphate; catalyst: Phosphatidate cytidylyltransferase (CDS1, TAM41); EC 2.7.7.41
7. CDP-DG(10:0/14:1(9Z)) + Glycerol 3-phosphate => Cytidine monophosphate + PGP(16:0/16:0) + Hydrogen Ion; catalyst: CDP-diacylglycerol--glycerol-3-phosphate 3-phosphatidyltransferase (PGS1); EC 2.7.8.5
8. Water + PGP(16:0/16:0) => PG(16:0/16:0) + Phosphate; catalyst: Phosphatidylglycerophosphatase GEP4, mitochondrial (GEP4); EC 3.1.3.27
9. PG(16:0/16:0) + CDP-DG(18:0/28:0) => Cytidine monophosphate + CL(10:0/14:1(9Z)/18:0/28:0) + Hydrogen Ion; catalyst: Cardiolipin synthase (CMP-forming) (CRD1); EC 2.7.8.41
10. CL(10:0/14:1(9Z)/18:0/28:0) => CL(10:0/14:1(9Z)/18:0/28:0) (the change is not specified)
11. CL(10:0/14:1(9Z)/18:0/28:0) => 1-MLCL(0:0/10:0/14:1(9Z)/18:0); catalyst: lipase Cldp1 (CENPK1137D_3078)
12. 1-MLCL(0:0/10:0/14:1(9Z)/18:0) => 2-MLCL(10:0/14:1(9Z)/18:0/0:0)
13. 2-MLCL(10:0/14:1(9Z)/18:0/0:0) => 2-MLCL(10:0/14:1(9Z)/18:0/0:0) (the change is not specified)
14. 2-MLCL(10:0/14:1(9Z)/18:0/0:0) => CL(10:0/14:1(9Z)/18:0/28:0); catalyst: transacylase Taz1p (CENPK1137D_1833)

Proteins:
Glycerol-3-phosphate O-acyltransferase 2 (GPT2, P36148); Glycerol-3-phosphate O-acyltransferase 1 (SCT1, P32784); acyl-CoA:lyso-phospholipid acyltransferase (ALE1, Q08548); Probable 1-acyl-sn-glycerol-3-phosphate acyltransferase (SLC1, P33333); Lipase 4 (TGL4, P36165); Lysophosphatidic acid:oleoyl-CoA acyltransferase 1 (LOA1, Q06508); Lipase 5 (TGL5, Q12043); CDP-diacylglycerol--glycerol-3-phosphate 3-phosphatidyltransferase (PGS1, P25578); Phosphatidate cytidylyltransferase, mitochondrial (TAM41, P53230); Phosphatidylglycerophosphatase GEP4, mitochondrial (GEP4, P38812); Protein UPS1, mitochondrial (UPS1, Q05776); Mitochondrial distribution and morphology protein 34 (MDM34, P53083); Phosphatidate cytidylyltransferase (CDS1, P38221); Mitochondrial distribution and morphology protein 35 (MDM35, O60200); Maintenance of mitochondrial morphology protein 1 (MMM1, P41800); Mitochondrial distribution and morphology protein 10 (MDM10, P18409); Mitochondrial distribution and morphology protein 12 (MDM12, Q92328); Cardiolipin synthase (CMP-forming) (CRD1, Q07560); lipase Cldp1 (CENPK1137D_3078, N1P9W4); transacylase Taz1p (CENPK1137D_1833, N1NWI7)

Metabolites:
(2E)-Hexadecenoyl-CoA; 1-MLCL(0:0/10:0/14:1(9Z)/18:0); 1-palmitoylglycerol 3-phosphate; 2-MLCL(10:0/14:1(9Z)/18:0/0:0); CDP-DG(10:0/14:1(9Z)); CDP-DG(18:0/28:0); CL(10:0/14:1(9Z)/18:0/28:0); Coenzyme A; Cytidine monophosphate; Cytidine triphosphate; Glycerol 3-phosphate; Glycerone phosphate; Hydrogen Ion; NADP; NADPH; PA(10:0/14:1(9Z)); PG(16:0/16:0); PGP(16:0/16:0); Palmityl-CoA; Phosphate; Pyrophosphate; Water

References:
PMID 8196651, PMID 7961476, PMID 15210723, PMID 7476212, PMID 8789261, PMID 9169874, PMID 11544256, PMID 8196765, PMID 24374639, PMID 7608137, PMID 1332308, PMID 8972579, PMID 8203164